Biotin metabolism - Buchnera aphidicola Tuc7 (Acyrthosiphon pisum)
KEGG pathway bau00780
Organism: Buchnera aphidicola Tuc7 (Acyrthosiphon pisum) (Prokaryotes > Bacteria > Enterobacteria > Buchnera)
Derived from the reference map by orthology, which does not show that the pathway is active here.
Class: Metabolism > Metabolism of cofactors and vitamins

[Pimeloyl-ACP biosynthesis, BioC-BioH pathway, malonyl-ACP => pimeloyl-ACP (module M00572, partly present)]
Step 1: Malonyl-[acyl-carrier protein] => Malonyl-[acp] methyl ester. Reaction R09543. No gene is listed for this step.
Step 2: Malonyl-[acp] methyl ester => 3-Ketoglutaryl-[acp] methyl ester. Malonyl-[acp] methyl ester + Malonyl-[acyl-carrier protein] <=> 3-Ketoglutaryl-[acp] methyl ester + CO2 + Acyl-carrier protein (R10115, EC 2.3.1.41). Catalysed by 3-oxoacyl-[acyl-carrier-protein] synthase I: fabB (BUAPTUC7_091).
Step 3: 3-Ketoglutaryl-[acp] methyl ester => 3-Hydroxyglutaryl-[acp] methyl ester. 3-Ketoglutaryl-[acp] methyl ester + NADPH + H+ <=> 3-Hydroxyglutaryl-[acp] methyl ester + NADP+ (R10116, EC 1.1.1.100). Catalysed by 3-oxoacyl-[acyl-carrier protein] reductase: fabG (BUAPTUC7_345).
Step 4: 3-Hydroxyglutaryl-[acp] methyl ester => Enoylglutaryl-[acp] methyl ester. 3-Hydroxyglutaryl-[acp] methyl ester <=> Enoylglutaryl-[acp] methyl ester + H2O (R10117, EC 4.2.1.59). Catalysed by 3-hydroxyacyl-[acyl-carrier-protein] dehydratase: fabZ (BUAPTUC7_235).
Step 5: Enoylglutaryl-[acp] methyl ester => Glutaryl-[acp] methyl ester. Enoylglutaryl-[acp] methyl ester + NADPH + H+ <=> Glutaryl-[acp] methyl ester + NADP+ (R10118, EC 1.3.1.10). Catalysed by enoyl-[acyl-carrier protein] reductase I: fabI (BUAPTUC7_262).
Step 6: Glutaryl-[acp] methyl ester => 3-Ketopimeloyl-[acp] methyl ester. Glutaryl-[acp] methyl ester + Malonyl-[acyl-carrier protein] <=> 3-Ketopimeloyl-[acp] methyl ester + CO2 + Acyl-carrier protein (R10119, EC 2.3.1.41). Catalysed by 3-oxoacyl-[acyl-carrier-protein] synthase I: fabB.
Step 7: 3-Ketopimeloyl-[acp] methyl ester => 3-Hydroxypimeloyl-[acp] methyl ester. 3-Ketopimeloyl-[acp] methyl ester + NADPH + H+ <=> 3-Hydroxypimeloyl-[acp] methyl ester + NADP+ (R10120, EC 1.1.1.100). Catalysed by 3-oxoacyl-[acyl-carrier protein] reductase: fabG.
Step 8: 3-Hydroxypimeloyl-[acp] methyl ester => Enoylpimeloyl-[acp] methyl ester. 3-Hydroxypimeloyl-[acp] methyl ester <=> Enoylpimeloyl-[acp] methyl ester + H2O (R10121, EC 4.2.1.59). Catalysed by 3-hydroxyacyl-[acyl-carrier-protein] dehydratase: fabZ.
Step 9: Enoylpimeloyl-[acp] methyl ester => Pimeloyl-[acyl-carrier protein] methyl ester. Enoylpimeloyl-[acp] methyl ester + NADPH + H+ <=> Pimeloyl-[acyl-carrier protein] methyl ester + NADP+ (R10122, EC 1.3.1.10). Catalysed by enoyl-[acyl-carrier protein] reductase I: fabI.
Step 10: Pimeloyl-[acyl-carrier protein] methyl ester => Pimeloyl-[acyl-carrier protein]. Reaction R09725. No gene is listed for this step.

[Further reactions]
- 8-Amino-7-oxononanoate => 7,8-Diaminononanoate. S-Adenosyl-L-methionine + 8-Amino-7-oxononanoate <=> S-Adenosyl-4-methylthio-2-oxobutanoate + 7,8-Diaminononanoate (R03231, EC 2.6.1.62). Catalysed by adenosylmethionine---8-amino-7-oxononanoate aminotransferase: bioA (BUAPTUC7_288).
- Dethiobiotin => Biotin. Dethiobiotin + Sulfur donor + 2 S-Adenosyl-L-methionine + 2 e- + 2 H+ <=> Biotin + 2 L-Methionine + 2 5'-Deoxyadenosine (R01078, EC 2.8.1.6). Catalysed by biotin synthase: bioB (BUAPTUC7_287).
